# 1-Acyl-sn-glycero-3-phosphoethanolamine (N-C12:0) metabolism (SMP0677989)

Organism: Haemophilus influenzae (strain ATCC 51907 / DSM 11121 / KW20 / Rd)
Category: Metabolite Pathway / Metabolic
Propagated by homology from SMP0652505

## Description
The metabolism of 1-Acyl-sn-glycero-3-phosphoethanolamine compounds represents a tightly coordinated sequence of biosynthetic and degradative processes that connect lipid metabolism with central carbon pathways such as glycolysis. The pathway typically begins with the formation of glycerol 3-phosphate, generated through the NADPH-dependent reduction of dihydroxyacetone phosphate (DHAP) by glycerol-3-phosphate dehydrogenase, linking the lipid pathway to glycolytic intermediates. This glycerol 3-phosphate then serves as a foundational scaffold for phospholipid biosynthesis. In the first acylation step, glycerol-3-phosphate acyltransferase transfers an acyl group from a corresponding acyl-CoA (such as lauroyl-, myristoyl-, or palmitoyl-CoA) to the sn-1 position, producing a lysophosphatidic acid (LysoPA) species. A second acyl chain, typically unsaturated, is added at the sn-2 position by 1-acylglycerol-3-phosphate O-acyltransferase, forming a fully acylated phosphatidic acid (PA). This PA is then activated by CDP-diglyceride synthetase using cytidine triphosphate (CTP) to yield CDP-diacylglycerol (CDP-DG), a key intermediate in the biosynthesis of phospholipids. Through the action of phosphatidylserine synthase, L-serine is incorporated to form phosphatidylserine (PS), which is subsequently decarboxylated by phosphatidylserine decarboxylase to produce phosphatidylethanolamine (PE). This PE can then undergo N-acylation of its ethanolamine headgroup, catalyzed by phospholipase A1, which transfers an additional acyl group (often saturated) from an acyl-CoA to form 1-Acyl-sn-glycero-3-phosphoethanolamine (N-acyl-PE). At this point, the N-acyl-PE molecule may function as a membrane-associated signaling or structural lipid. However, it can also be routed back into central metabolism. Glycerophosphoryl diester phosphodiesterase hydrolyzes the compound to yield 1-acyl-sn-glycerol 3-phosphate, ethanolamine, and a proton. The liberated ethanolamine is further catabolized by ethanolamine ammonia-lyase, which converts it into acetaldehyde and ammonia. Acetaldehyde is then oxidized by acetaldehyde dehydrogenase in the presence of NAD⁺ and Coenzyme A to form acetyl-CoA, a core metabolic intermediate that feeds directly into the TCA cycle or glycolysis via the acetyl-CoA.